Ascorbate and aldarate metabolism in Shigella flexneri 2a str. 301
Subsystem of Shigella_1 (cgj-tang/MAMBO_MCMC_run), a genome-scale metabolic model of Shigella flexneri 2a str. 301. It holds 8 reactions and 9 genes.
The model file names no subsystems; reactions are grouped by the subsystem or pathway that their identifiers have in BiGG, VMH, KEGG or MetaCyc, so a group may be only a fragment of its pathway.

reaction | equation | compartment | EC | gene rule | PMID
galactarate hydro lyase 5 dehydro 4 deoxy D glucarate forming | D-Mucic acid → H2O + 5-Dehydro-4-deoxy-D-glucarate | cytosol_0 | 4.2.1.42 | (fig|198214.7.peg.3761) or ((fig|198214.7.peg.4552) or (fig|198214.7.peg.2512)) | -
5-Dehydro-4-deoxy-D-glucarate tartronate-semialdehyde-lyase | 5-Dehydro-4-deoxy-D-glucarate ⇌ Pyruvate + Tartronate semialdehyde | cytosol_0 | 4.1.2.20 | (fig|198214.7.peg.3758) or (fig|198214.7.peg.3757) | -
rxn02346 | Pyruvate + Tartronate semialdehyde ⇌ 2-Dehydro-3-deoxy-D-glucarate | cytosol_0 | 4.1.2.20 | (fig|198214.7.peg.3758) or (fig|198214.7.peg.3757) | -
D-glucarate hydro-lyase | D-Glucarate → H2O + 2-Dehydro-3-deoxy-D-glucarate | cytosol_0 | 4.2.1.40 | fig|198214.7.peg.3334 | -
L-ascorbate 6-phosphate lactonase | H2O + L-Ascorbate 6-phosphate → 3-keto-L-gulonate-6-phosphate | cytosol_0 | 3.1.1.- | fig|198214.7.peg.5126 | -
D-Glucarate hydro-lyase | D-Glucarate → H2O + 5-Dehydro-4-deoxy-D-glucarate | cytosol_0 | 4.2.1.40 | fig|198214.7.peg.3334 | -
rxn07493 | Phosphate + H+ + GDP-L-galactose ⇌ GDP + L-Galactose 1-phosphate | cytosol_0 | 2.7.7.-, 2.7.7.69 | fig|198214.7.peg.3675 | -
2-Dehydro-3-deoxy-L-arabinonate hydro-lyase | 2-Dehydro-3-deoxy-L-pentonate → H2O + 2,5-Dioxopentanoate | cytosol_0 | 4.2.1.141, 4.2.1.43 | fig|198214.7.peg.2524 | -

Genes: fig|198214.7.peg.3761, fig|198214.7.peg.4552, fig|198214.7.peg.2512, fig|198214.7.peg.3334, fig|198214.7.peg.5126, fig|198214.7.peg.3758, fig|198214.7.peg.3757, fig|198214.7.peg.3675, fig|198214.7.peg.2524